AGORA2 Escherichia coli BCE034 MS 14: Glycerophospholipid metabolism (part 1 of 2)
Organism: Escherichia coli BCE034 MS 14
204 reactions and 74 genes.

1. 2-Acyl-1-(1-alkenyl)-sn-glycero-3-phosphate hydrolase
   2-Acyl-1-(1-Alkenyl)-Sn-Glycero-3-Phosphate + H2O <-> 1-Alkenyl-2-acylglycerol + 2 H+ + phosphate  (cytosol)
   Genes: WP_001299673.1

2. CDPcholine:1-alkenyl-2-acylglycerol cholinephosphotransferase
   1-Alkenyl-2-acylglycerol + CDPcholine <-> Choline plasmalogen + CMP + H+  (cytosol)
   Genes: WP_001297350.1

3. Acetyl-CoA:1-alkyl-sn-glycero-3-phosphate 2-O-acetyltransferase
   1-alkyl-sn-glycerol 3-phosphate(1-) + Acetyl-CoA + H+ <-> 2-Acetyl-1-alkyl-sn-glycero-3-phosphate + CoA  (cytosol)
   Genes: ECBCE034MS14_RS14085 or WP_000989414.1

4. 14-methyl-hexa-decanoyl-ACP[acyl-carrier-protein] transferase, EC 2.3.1.180
   14-methyl-hexa-decanoyl-ACP + CoA <-> acyl carrier protein + fa12coa,Anteiso-C17:0 CoA Anteisoheptadecanoyl-CoA  (cytosol)
   Genes: ECBCE034MS14_RS17850 or WP_001387724.1

5. 2-methylbutanoyl-CoA[acyl-carrier-protein] transferase, EC 2.3.1.180
   2-methylbutanoyl-CoA(4-) + acyl carrier protein <-> 2-methylbutanoyl-ACP,2-methylbutyryl-ACP + CoA  (cytosol)
   Genes: ECBCE034MS14_RS17850 or WP_001387724.1

6. 12-methyl-tetra-decanoyl-ACP[acyl-carrier-protein] transferase, EC 2.3.1.180
   12-methyl-tetra-decanoyl-ACP + CoA <-> acyl carrier protein + fa4coa,Anteiso-C15:0 CoA Anteisopentadecanoyl-CoA  (cytosol)
   Genes: WP_001387724.1 or ECBCE034MS14_RS17850

7. 2-methylpropionyl-CoA[acyl-carrier-protein] transferase, EC 2.3.1.180
   acyl carrier protein + isobutyryl-CoA(4-) <-> 2-methylpropionyl-ACP,isobutyryl-ACP + CoA  (cytosol)
   Genes: WP_001387724.1 or ECBCE034MS14_RS17850

8. 14-methyl-pentadecanoyl-ACP[acyl-carrier-protein] transferase, EC 2.3.1.180
   14-methyl-pentadecanoyl-ACP + CoA <-> acyl carrier protein + fa6coa,Iso-C16:0 CoA Isohexadecanoyl-CoA  (cytosol)
   Genes: WP_001387724.1 or ECBCE034MS14_RS17850

9. 15-methyl-hexa-decanoyl-ACP[acyl-carrier-protein] transferase, EC 2.3.1.180
   15-methyl-hexa-decanoyl-ACP + CoA <-> acyl carrier protein + fa11coa, Iso-C17:0 CoA Isoheptadecanoyl-CoA  (cytosol)
   Genes: ECBCE034MS14_RS17850 or WP_001387724.1

10. 13-methyl-tetra-decanoyl-ACP[acyl-carrier-protein] transferase, EC 2.3.1.180
   13-methyl-tetra-decanoyl-ACP + CoA <-> acyl carrier protein + fa3coa,Iso-C15:0 CoA Isopentadecanoyl-CoA  (cytosol)
   Genes: ECBCE034MS14_RS17850 or WP_001387724.1

11. 12-methyl-tridecanoyl-ACP[acyl-carrier-protein] transferase, EC 2.3.1.180
   12-methyl-tridecanoyl-ACP + CoA <-> acyl carrier protein + fa1coa,Iso-C14:0 CoA Isotetradecanoyl-CoA  (cytosol)
   Genes: ECBCE034MS14_RS17850 or WP_001387724.1

12. 3-methylbutanoyl-CoA[acyl-carrier-protein] transferase, EC 2.3.1.180
   acyl carrier protein + Isovaleryl-CoA <-> 3-methylbutanoyl-ACP,isovaleryl-ACP + CoA  (cytosol)
   Genes: ECBCE034MS14_RS17850 or WP_001387724.1

13. hexadecanoyl-ACP[acyl-carrier-protein] transferase, EC 2.3.1.180
   CoA + Palmitoyl-ACP (n-C16:0ACP) <-> acyl carrier protein + Palmitoyl-CoA (n-C16:0CoA)  (cytosol)
   Genes: ECBCE034MS14_RS17850 or WP_001387724.1

14. stearyl-ACP[acyl-carrier-protein] transferase, EC 2.3.1.180
   CoA + Octadecanoyl-ACP (n-C18:0ACP) <-> acyl carrier protein + Stearoyl-CoA (n-C18:0CoA)  (cytosol)
   Genes: WP_001387724.1 or ECBCE034MS14_RS17850

15. tetradecanoyl-ACP[acyl-carrier-protein] transferase, EC 2.3.1.180
   CoA + Myristoyl-ACP (n-C14:0ACP) <-> acyl carrier protein + Tetradecanoyl-CoA (n-C14:0CoA)  (cytosol)
   Genes: ECBCE034MS14_RS17850 or WP_001387724.1

16. myristoyl-1-acylglycerol-3-phosphate O-acyltransferase, EC 2.3.1.51
   1-tetradecanoyl-sn-glycerol 3-phosphate + Tetradecanoyl-CoA (n-C14:0CoA) -> CoA + 1,2-ditetradecanoyl-sn-glycerol 3-phosphate  (cytosol)
   Genes: WP_000965712.1 or ECBCE034MS14_RS07180

17. CDP-diacylglycerol synthetase (n-C14:0), EC 2.7.7.41
   CTP + H+ + 1,2-ditetradecanoyl-sn-glycerol 3-phosphate -> CDP-1,2-ditetradecanoylglycerol + Diphosphate  (cytosol)
   Genes: ECBCE034MS14_RS22900 or ECBCE034MS14_RS15870 or WP_000922446.1

18. CDP-Diacylglycerol pyrophostatase (n-C14:0), EC 3.6.1.26
   CDP-1,2-ditetradecanoylglycerol + H2O -> CMP + 2 H+ + 1,2-ditetradecanoyl-sn-glycerol 3-phosphate  (cytosol)
   Genes: ECBCE034MS14_RS02700 or WP_000708997.1

19. Phosphatidylglycerol synthase (n-C14:0), EC 2.7.8.5
   CDP-1,2-ditetradecanoylglycerol + Glycerol 3-phosphate -> CMP + H+ + Phosphatidylglycerophosphate (ditetradecanoyl, n-C14:0)  (cytosol)
   Genes: WP_001160187.1 or ECBCE034MS14_RS16070

20. phosphatidylglycerol phosphate phosphatase (n-C14:0), EC 3.1.3.27
   H2O + Phosphatidylglycerophosphate (ditetradecanoyl, n-C14:0) -> Phosphatidylglycerol (ditetradecanoyl, n-C14:0) + phosphate  (cytosol)
   Genes: (ECBCE034MS14_RS21625 or WP_000154044.1) or (WP_001256538.1 or ECBCE034MS14_RS16845)

21. myristoyl-cardiolipin synthase, EC 2.7.8.-
   2 Phosphatidylglycerol (ditetradecanoyl, n-C14:0) <-> cardiolipin (tetratetradecanoyl, n-C14:0) + Glycerol  (cytosol)
   Genes: ECBCE034MS14_RS19545 or ECBCE034MS14_RS16990

22. palmitoyl-cardiolipin synthase, EC 2.7.8.-
   2 Phosphatidylglycerol (dihexadecanoyl, n-C16:0) <-> cardiolipin (tetrahexadecanoyl, n-C16:0) + Glycerol  (cytosol)
   Genes: ECBCE034MS14_RS16990 or ECBCE034MS14_RS19545

23. stearoyl-cardiolipin synthase, EC 2.7.8.-
   2 Phosphatidylglycerol (dioctadecanoyl, n-C18:0) <-> cardiolipin (tetraoctadecanoyl, n-C18:0) + Glycerol  (cytosol)
   Genes: ECBCE034MS14_RS16990 or ECBCE034MS14_RS19545

24. anteisopentadecanoyl-cardiolipin synthase, EC 2.7.8.-
   2 Phosphatidylglycerol (12-methyl-tetradecanoyl, anteiso-C15) <-> cardiolipin (12-methyl-tetradecanoyl, anteiso-C15) + Glycerol  (cytosol)
   Genes: ECBCE034MS14_RS16990 or ECBCE034MS14_RS19545

25. anteisoheptadecanoyl-cardiolipin synthase, EC 2.7.8.-
   2 Phosphatidylglycerol (14-methyl-hexadecanoyl, anteiso-C17) <-> cardiolipin (14-methyl-hexadecanoyl, anteiso-C17) + Glycerol  (cytosol)
   Genes: ECBCE034MS14_RS16990 or ECBCE034MS14_RS19545

26. isotetradecanoyl-cardiolipin synthase, EC 2.7.8.-
   2 Phosphatidylglycerol (12-methyltridecanoyl, iso-C14) <-> cardiolipin (12-methyl-tridecanoyl, iso-C14) + Glycerol  (cytosol)
   Genes: ECBCE034MS14_RS16990 or ECBCE034MS14_RS19545

27. isopentadecanoyl-cardiolipin synthase, EC 2.7.8.-
   2 Phosphatidylglycerol (13-methyltetradecanoyl, iso-C15) <-> cardiolipin (13-methyl-tetradecanoyl, iso-C15) + Glycerol  (cytosol)
   Genes: ECBCE034MS14_RS19545 or ECBCE034MS14_RS16990

28. isohexadecanoyl-cardiolipin synthase, EC 2.7.8.-
   2 Phosphatidylglycerol (14-methylpentadecanoyl, iso-C16) <-> cardiolipin (14-methyl-pentadecanoyl, iso-C16) + Glycerol  (cytosol)
   Genes: ECBCE034MS14_RS16990 or ECBCE034MS14_RS19545

29. isoheptadecanoyl-cardiolipin synthase, EC 2.7.8.-
   2 Phosphatidylglycerol (15-methyl-hexadecanoyl, iso-C17) <-> cardiolipin (15-methyl-hexadecanoyl, iso-C17) + Glycerol  (cytosol)
   Genes: ECBCE034MS14_RS16990 or ECBCE034MS14_RS19545

30. Glycerol dehydrogenase, EC 1.1.1.6
   Glycerol + NAD+ -> glycerone + H+ + NADH  (cytosol)
   Genes: (ECBCE034MS14_RS20835 or WP_000374008.1 or ECBCE034MS14_RS02550) or (ECBCE034MS14_RS20835 or ECBCE034MS14_RS02550 or WP_000374008.1)

31. Glycerol Kinase, EC 2.7.1.30
   ATP + Glycerol -> ADP + Glycerol 3-phosphate + H+  (cytosol)
   Genes: WP_000136788.1 or ECBCE034MS14_RS02660

32. glycerol-3-phosphate acyltransferase (C12:0), EC 2.3.1.15
   Dodecanoyl-ACP (n-C12:0ACP) + Glycerol 3-phosphate -> 1-acyl-sn-glycerol 3-phosphate(2-) + acyl carrier protein  (cytosol)
   Genes: (ECBCE034MS14_RS02070 or WP_001272796.1) or (ECBCE034MS14_RS17860 and ECBCE034MS14_RS07010)

33. 1-tetradecanoyl-sn-glycerol 3-phosphate O-acyltransferase (n-C12:0), EC 2.3.1.51
   1-acyl-sn-glycerol 3-phosphate(2-) + Dodecanoyl-ACP (n-C12:0ACP) -> acyl carrier protein + 1,2-didodecanoyl-sn-glycerol 3-phosphate  (cytosol)
   Genes: ECBCE034MS14_RS07180 or WP_000965712.1

34. CDP-diacylglycerol synthetase (n-C12:0), EC 2.7.7.41
   CTP + H+ + 1,2-didodecanoyl-sn-glycerol 3-phosphate -> CDP-1,2-didodecanoylglycerol + Diphosphate  (cytosol)
   Genes: ECBCE034MS14_RS22900 or ECBCE034MS14_RS15870 or WP_000922446.1

35. CDP-Diacylglycerol pyrophostatase (n-C12:0), EC 3.6.1.26
   CDP-1,2-didodecanoylglycerol + H2O -> CMP + 2 H+ + 1,2-didodecanoyl-sn-glycerol 3-phosphate  (cytosol)
   Genes: WP_000708997.1 or ECBCE034MS14_RS02700

36. Phosphatidylglycerol synthase (n-C12:0), EC 2.7.8.5
   CDP-1,2-didodecanoylglycerol + Glycerol 3-phosphate -> CMP + H+ + Phosphatidylglycerophosphate (didodecanoyl, n-C12:0)  (cytosol)
   Genes: ECBCE034MS14_RS16070 or WP_001160187.1

37. phosphatidylglycerol phosphate phosphatase (n-C14:0), EC 3.1.3.27
   H2O + Phosphatidylglycerophosphate (didodecanoyl, n-C12:0) -> Phosphatidylglycerol (didodecanoyl, n-C12:0) + phosphate  (cytosol)
   Genes: (ECBCE034MS14_RS21625 or WP_000154044.1) or (WP_001256538.1 or ECBCE034MS14_RS16845)

38. Phosphatidylserine syntase (n-C12:0), EC 2.7.8.8
   CDP-1,2-didodecanoylglycerol + L-serine -> CMP + H+ + phosphatidylserine (didodecanoyl, n-C12:0)  (cytosol)
   Genes: ECBCE034MS14_RS09955

39. Phosphatidylserine decarboxylase (n-C12:0), EC 4.1.1.65
   H+ + phosphatidylserine (didodecanoyl, n-C12:0) -> CO2 + phosphatidylethanolamine (didodecanoyl, n-C12:0)  (cytosol)
   Genes: ECBCE034MS14_RS01405

40. Lysophospholipase L1 (2-acylglycerophosphotidate, n-C12:0), EC 3.1.1.5
   1-acyl-sn-glycerol 3-phosphate(2-) + H2O -> laurate + Glycerol 3-phosphate + H+  (cytosol)
   Genes: ECBCE034MS14_RS03160 or WP_000487654.1

41. glycerol-3-phosphate acyltransferase (C14:0), EC 2.3.1.15
   Glycerol 3-phosphate + Myristoyl-ACP (n-C14:0ACP) -> 1-tetradecanoyl-sn-glycerol 3-phosphate + acyl carrier protein  (cytosol)
   Genes: (ECBCE034MS14_RS02070 or WP_001272796.1) or (ECBCE034MS14_RS17860 and ECBCE034MS14_RS07010)

42. 1-tetradecanoyl-sn-glycerol 3-phosphate O-acyltransferase (n-C14:0), EC 2.3.1.51
   1-tetradecanoyl-sn-glycerol 3-phosphate + Myristoyl-ACP (n-C14:0ACP) -> acyl carrier protein + 1,2-ditetradecanoyl-sn-glycerol 3-phosphate  (cytosol)
   Genes: WP_000965712.1 or ECBCE034MS14_RS07180

43. Lysophospholipase L1 (2-acylglycerophosphotidate, n-C14:0), EC 3.1.1.5
   1-tetradecanoyl-sn-glycerol 3-phosphate + H2O -> Glycerol 3-phosphate + H+ + tetradecanoate (n-C14:0)  (cytosol)
   Genes: ECBCE034MS14_RS03160 or WP_000487654.1

44. glycerol-3-phosphate acyltransferase (C14:1), EC 2.3.1.15
   Glycerol 3-phosphate + cis-tetradec-7-enoyl-[acyl-carrier protein] (n-C14:1) -> 1-tetradec-7-enoyl-sn-glycerol 3-phosphate + acyl carrier protein  (cytosol)
   Genes: (ECBCE034MS14_RS02070 or WP_001272796.1) or (ECBCE034MS14_RS17860 and ECBCE034MS14_RS07010)

45. 1-tetradec-7-enoyl-sn-glycerol 3-phosphate O-acyltransferase (n-C14:1), EC 2.3.1.51
   1-tetradec-7-enoyl-sn-glycerol 3-phosphate + cis-tetradec-7-enoyl-[acyl-carrier protein] (n-C14:1) -> acyl carrier protein + 1,2-ditetradec-7-enoyl-sn-glycerol 3-phosphate  (cytosol)
   Genes: WP_000965712.1 or ECBCE034MS14_RS07180

46. CDP-diacylglycerol synthetase (n-C14:1), EC 2.7.7.41
   CTP + H+ + 1,2-ditetradec-7-enoyl-sn-glycerol 3-phosphate -> CDP-1,2-ditetradec-7-enoylglycerol + Diphosphate  (cytosol)
   Genes: ECBCE034MS14_RS15870 or ECBCE034MS14_RS22900 or WP_000922446.1

47. CDP-Diacylglycerol pyrophostatase (n-C14:1), EC 3.6.1.26
   CDP-1,2-ditetradec-7-enoylglycerol + H2O -> CMP + 2 H+ + 1,2-ditetradec-7-enoyl-sn-glycerol 3-phosphate  (cytosol)
   Genes: ECBCE034MS14_RS02700 or WP_000708997.1

48. Phosphatidylglycerol synthase (n-C14:1), EC 2.7.8.5
   CDP-1,2-ditetradec-7-enoylglycerol + Glycerol 3-phosphate -> CMP + H+ + Phosphatidylglycerophosphate (ditetradec-7-enoyl, n-C14:1)  (cytosol)
   Genes: WP_001160187.1 or ECBCE034MS14_RS16070

49. phosphatidylglycerol phosphate phosphatase (n-C14:1), EC 3.1.3.27
   H2O + Phosphatidylglycerophosphate (ditetradec-7-enoyl, n-C14:1) -> Phosphatidylglycerol (ditetradec-7-enoyl, n-C14:1) + phosphate  (cytosol)
   Genes: (ECBCE034MS14_RS21625 or WP_000154044.1) or (WP_001256538.1 or ECBCE034MS14_RS16845)

50. Phosphatidylserine syntase (n-C14:1), EC 2.7.8.8
   CDP-1,2-ditetradec-7-enoylglycerol + L-serine -> CMP + H+ + phosphatidylserine (ditetradec-7-enoyl, n-C14:1)  (cytosol)
   Genes: ECBCE034MS14_RS09955

51. Phosphatidylserine decarboxylase (n-C14:1), EC 4.1.1.65
   H+ + phosphatidylserine (ditetradec-7-enoyl, n-C14:1) -> CO2 + phosphatidylethanolamine (ditetradec-7-enoyl, n-C14:1)  (cytosol)
   Genes: ECBCE034MS14_RS01405

52. Lysophospholipase L1 (2-acylglycerophosphotidate, n-C14:1), EC 3.1.1.5
   1-tetradec-7-enoyl-sn-glycerol 3-phosphate + H2O -> Glycerol 3-phosphate + H+ + tetradecenoate (n-C14:1)  (cytosol)
   Genes: WP_000487654.1 or ECBCE034MS14_RS03160

53. glycerol-3-phosphate acyltransferase (C16:0), EC 2.3.1.15
   Glycerol 3-phosphate + Palmitoyl-ACP (n-C16:0ACP) -> 1-hexadecanoyl-sn-glycerol 3-phosphate + acyl carrier protein  (cytosol)
   Genes: (WP_001272796.1 or ECBCE034MS14_RS02070) or (ECBCE034MS14_RS07010 and ECBCE034MS14_RS17860)

54. palmitoyl-1-acylglycerol-3-phosphate O-acyltransferase, EC 2.3.1.51
   1-hexadecanoyl-sn-glycerol 3-phosphate + Palmitoyl-CoA (n-C16:0CoA) -> CoA + 1,2-dihexadecanoyl-sn-glycerol 3-phosphate  (cytosol)
   Genes: WP_000965712.1 or ECBCE034MS14_RS07180

55. CDP-diacylglycerol synthetase (n-C16:0), EC 2.7.7.41
   CTP + H+ + 1,2-dihexadecanoyl-sn-glycerol 3-phosphate -> CDP-1,2-dihexadecanoylglycerol + Diphosphate  (cytosol)
   Genes: WP_000922446.1 or ECBCE034MS14_RS22900 or ECBCE034MS14_RS15870

56. CDP-Diacylglycerol pyrophostatase (n-C16:0), EC 3.6.1.26
   CDP-1,2-dihexadecanoylglycerol + H2O -> CMP + 2 H+ + 1,2-dihexadecanoyl-sn-glycerol 3-phosphate  (cytosol)
   Genes: WP_000708997.1 or ECBCE034MS14_RS02700

57. Phosphatidylglycerol synthase (n-C16:0), EC 2.7.8.5
   CDP-1,2-dihexadecanoylglycerol + Glycerol 3-phosphate -> CMP + H+ + Phosphatidylglycerophosphate (dihexadecanoyl, n-C16:0)  (cytosol)
   Genes: ECBCE034MS14_RS16070 or WP_001160187.1

58. phosphatidylglycerol phosphate phosphatase (n-C16:0), EC 3.1.3.27
   H2O + Phosphatidylglycerophosphate (dihexadecanoyl, n-C16:0) -> Phosphatidylglycerol (dihexadecanoyl, n-C16:0) + phosphate  (cytosol)
   Genes: (WP_000154044.1 or ECBCE034MS14_RS21625) or (ECBCE034MS14_RS16845 or WP_001256538.1)

59. Phosphatidylserine syntase (n-C16:0), EC 2.7.8.8
   CDP-1,2-dihexadecanoylglycerol + L-serine -> CMP + H+ + phosphatidylserine (dihexadecanoyl, n-C16:0)  (cytosol)
   Genes: ECBCE034MS14_RS09955

60. Phosphatidylserine decarboxylase (n-C16:0), EC 4.1.1.65
   H+ + phosphatidylserine (dihexadecanoyl, n-C16:0) -> CO2 + phosphatidylethanolamine (dihexadecanoyl, n-C16:0)  (cytosol)
   Genes: ECBCE034MS14_RS01405

61. 1-hexadecanoyl-sn-glycerol 3-phosphate O-acyltransferase (n-C16:0), EC 2.3.1.51
   1-hexadecanoyl-sn-glycerol 3-phosphate + Palmitoyl-ACP (n-C16:0ACP) -> acyl carrier protein + 1,2-dihexadecanoyl-sn-glycerol 3-phosphate  (cytosol)
   Genes: ECBCE034MS14_RS07180 or WP_000965712.1

62. Lysophospholipase L1 (2-acylglycerophosphotidate, n-C16:0), EC 3.1.1.5
   1-hexadecanoyl-sn-glycerol 3-phosphate + H2O -> Glycerol 3-phosphate + H+ + Hexadecanoate (n-C16:0)  (cytosol)
   Genes: WP_000487654.1 or ECBCE034MS14_RS03160

63. glycerol-3-phosphate acyltransferase (C16:1), EC 2.3.1.15
   Glycerol 3-phosphate + cis-hexadec-9-enoyl-[acyl-carrier protein] (n-C16:1) -> 1-hexadec-9-enoyl-sn-glycerol 3-phosphate + acyl carrier protein  (cytosol)
   Genes: (ECBCE034MS14_RS02070 or WP_001272796.1) or (ECBCE034MS14_RS17860 and ECBCE034MS14_RS07010)

64. 1-hexadec-7-enoyl-sn-glycerol 3-phosphate O-acyltransferase (n-C16:1), EC 2.3.1.51
   1-hexadec-9-enoyl-sn-glycerol 3-phosphate + cis-hexadec-9-enoyl-[acyl-carrier protein] (n-C16:1) -> acyl carrier protein + 1,2-dihexadec-9-enoyl-sn-glycerol 3-phosphate  (cytosol)
   Genes: WP_000965712.1 or ECBCE034MS14_RS07180

65. CDP-diacylglycerol synthetase (n-C16:1), EC 2.7.7.41
   CTP + H+ + 1,2-dihexadec-9-enoyl-sn-glycerol 3-phosphate -> CDP-1,2-dihexadec-9-enoylglycerol + Diphosphate  (cytosol)
   Genes: ECBCE034MS14_RS15870 or ECBCE034MS14_RS22900 or WP_000922446.1

66. CDP-Diacylglycerol pyrophostatase (n-C16:1), EC 3.6.1.26
   CDP-1,2-dihexadec-9-enoylglycerol + H2O -> CMP + 2 H+ + 1,2-dihexadec-9-enoyl-sn-glycerol 3-phosphate  (cytosol)
   Genes: WP_000708997.1 or ECBCE034MS14_RS02700

67. Phosphatidylglycerol synthase (n-C16:1), EC 2.7.8.5
   CDP-1,2-dihexadec-9-enoylglycerol + Glycerol 3-phosphate -> CMP + H+ + Phosphatidylglycerophosphate (dihexadec-9-enoyl, n-C16:1)  (cytosol)
   Genes: WP_001160187.1 or ECBCE034MS14_RS16070

68. phosphatidylglycerol phosphate phosphatase (n-C16:1), EC 3.1.3.27
   H2O + Phosphatidylglycerophosphate (dihexadec-9-enoyl, n-C16:1) -> Phosphatidylglycerol (dihexadec-9-enoyl, n-C16:1) + phosphate  (cytosol)
   Genes: (ECBCE034MS14_RS21625 or WP_000154044.1) or (ECBCE034MS14_RS16845 or WP_001256538.1)

69. Phosphatidylserine syntase (n-C16:1), EC 2.7.8.8
   CDP-1,2-dihexadec-9-enoylglycerol + L-serine -> CMP + H+ + phosphatidylserine (dihexadec-9-enoyl, n-C16:1)  (cytosol)
   Genes: ECBCE034MS14_RS09955

70. Phosphatidylserine decarboxylase (n-C16:1), EC 4.1.1.65
   H+ + phosphatidylserine (dihexadec-9-enoyl, n-C16:1) -> CO2 + phosphatidylethanolamine (dihexadec-9enoyl, n-C16:1)  (cytosol)
   Genes: ECBCE034MS14_RS01405

71. Lysophospholipase L1 (2-acylglycerophosphotidate, n-C16:1), EC 3.1.1.5
   1-hexadec-9-enoyl-sn-glycerol 3-phosphate + H2O -> Glycerol 3-phosphate + H+ + Hexadecenoate (n-C16:1)  (cytosol)
   Genes: WP_000487654.1 or ECBCE034MS14_RS03160

72. glycerol-3-phosphate acyltransferase (C18:0), EC 2.3.1.15
   Glycerol 3-phosphate + Octadecanoyl-ACP (n-C18:0ACP) -> 1-octadecanoyl-sn-glycerol 3-phosphate + acyl carrier protein  (cytosol)
   Genes: (WP_001272796.1 or ECBCE034MS14_RS02070) or (ECBCE034MS14_RS17860 and ECBCE034MS14_RS07010)

73. stearoyl-1-acylglycerol-3-phosphate O-acyltransferase, EC 2.3.1.51
   1-octadecanoyl-sn-glycerol 3-phosphate + Stearoyl-CoA (n-C18:0CoA) -> CoA + 1,2-dioctadecanoyl-sn-glycerol 3-phosphate  (cytosol)
   Genes: ECBCE034MS14_RS07180 or WP_000965712.1

74. CDP-diacylglycerol synthetase (n-C18:0), EC 2.7.7.41
   CTP + H+ + 1,2-dioctadecanoyl-sn-glycerol 3-phosphate -> CDP-1,2-dioctadecanoylglycerol + Diphosphate  (cytosol)
   Genes: ECBCE034MS14_RS15870 or ECBCE034MS14_RS22900 or WP_000922446.1

75. CDP-Diacylglycerol pyrophostatase (n-C18:0), EC 3.6.1.26
   CDP-1,2-dioctadecanoylglycerol + H2O -> CMP + 2 H+ + 1,2-dioctadecanoyl-sn-glycerol 3-phosphate  (cytosol)
   Genes: WP_000708997.1 or ECBCE034MS14_RS02700

76. Phosphatidylglycerol synthase (n-C18:0), EC 2.7.8.5
   CDP-1,2-dioctadecanoylglycerol + Glycerol 3-phosphate -> CMP + H+ + Phosphatidylglycerophosphate (dioctadecanoyl, n-C18:0)  (cytosol)
   Genes: ECBCE034MS14_RS16070 or WP_001160187.1

77. phosphatidylglycerol phosphate phosphatase (n-C18:0), EC 3.1.3.27
   H2O + Phosphatidylglycerophosphate (dioctadecanoyl, n-C18:0) -> Phosphatidylglycerol (dioctadecanoyl, n-C18:0) + phosphate  (cytosol)
   Genes: (ECBCE034MS14_RS21625 or WP_000154044.1) or (ECBCE034MS14_RS16845 or WP_001256538.1)

78. Phosphatidylserine syntase (n-C18:0), EC 2.7.8.8
   CDP-1,2-dioctadecanoylglycerol + L-serine -> CMP + H+ + phosphatidylserine (dioctadecanoyl, n-C18:0)  (cytosol)
   Genes: ECBCE034MS14_RS09955

79. Phosphatidylserine decarboxylase (n-C18:0), EC 4.1.1.65
   H+ + phosphatidylserine (dioctadecanoyl, n-C18:0) -> CO2 + phosphatidylethanolamine (dioctadecanoyl, n-C18:0)  (cytosol)
   Genes: ECBCE034MS14_RS01405

80. 1-octadecanoyl-sn-glycerol 3-phosphate O-acyltransferase (n-C18:0), EC 2.3.1.51
   1-octadecanoyl-sn-glycerol 3-phosphate + Octadecanoyl-ACP (n-C18:0ACP) -> acyl carrier protein + 1,2-dioctadecanoyl-sn-glycerol 3-phosphate  (cytosol)
   Genes: WP_000965712.1 or ECBCE034MS14_RS07180

81. Lysophospholipase L1 (2-acylglycerophosphotidate, n-C18:0), EC 3.1.1.5
   1-octadecanoyl-sn-glycerol 3-phosphate + H2O -> Glycerol 3-phosphate + H+ + octadecanoate (n-C18:0)  (cytosol)
   Genes: ECBCE034MS14_RS03160 or WP_000487654.1

82. glycerol-3-phosphate acyltransferase (C18:1), EC 2.3.1.15
   Glycerol 3-phosphate + cis-octadec-11-enoyl-[acyl-carrier protein] (n-C18:1) -> 1-octadec-11-enoyl-sn-glycerol 3-phosphate + acyl carrier protein  (cytosol)
   Genes: (WP_001272796.1 or ECBCE034MS14_RS02070) or (ECBCE034MS14_RS17860 and ECBCE034MS14_RS07010)

83. 1-octadec-7-enoyl-sn-glycerol 3-phosphate O-acyltransferase (n-C18:1), EC 2.3.1.51
   1-octadec-11-enoyl-sn-glycerol 3-phosphate + cis-octadec-11-enoyl-[acyl-carrier protein] (n-C18:1) -> acyl carrier protein + 1,2-dioctadec-11-enoyl-sn-glycerol 3-phosphate  (cytosol)
   Genes: WP_000965712.1 or ECBCE034MS14_RS07180

84. CDP-diacylglycerol synthetase (n-C18:1), EC 2.7.7.41
   CTP + H+ + 1,2-dioctadec-11-enoyl-sn-glycerol 3-phosphate -> CDP-1,2-dioctadec-11-enoylglycerol + Diphosphate  (cytosol)
   Genes: WP_000922446.1 or ECBCE034MS14_RS22900 or ECBCE034MS14_RS15870

85. CDP-Diacylglycerol pyrophostatase (n-C18:1), EC 3.6.1.26
   CDP-1,2-dioctadec-11-enoylglycerol + H2O -> CMP + 2 H+ + 1,2-dioctadec-11-enoyl-sn-glycerol 3-phosphate  (cytosol)
   Genes: ECBCE034MS14_RS02700 or WP_000708997.1

86. Phosphatidylglycerol synthase (n-C18:1), EC 2.7.8.5
   CDP-1,2-dioctadec-11-enoylglycerol + Glycerol 3-phosphate -> CMP + H+ + Phosphatidylglycerophosphate (dioctadec-11-enoyl, n-C18:1)  (cytosol)
   Genes: WP_001160187.1 or ECBCE034MS14_RS16070

87. phosphatidylglycerol phosphate phosphatase (n-C18:1), EC 3.1.3.27
   H2O + Phosphatidylglycerophosphate (dioctadec-11-enoyl, n-C18:1) -> Phosphatidylglycerol (dioctadec-11-enoyl, n-C18:1) + phosphate  (cytosol)
   Genes: (WP_000154044.1 or ECBCE034MS14_RS21625) or (ECBCE034MS14_RS16845 or WP_001256538.1)

88. Phosphatidylserine syntase (n-C18:1), EC 2.7.8.8
   CDP-1,2-dioctadec-11-enoylglycerol + L-serine -> CMP + H+ + phosphatidylserine (dioctadec-11-enoyl, n-C18:1)  (cytosol)
   Genes: ECBCE034MS14_RS09955

89. Phosphatidylserine decarboxylase (n-C18:1), EC 4.1.1.65
   H+ + phosphatidylserine (dioctadec-11-enoyl, n-C18:1) -> CO2 + phosphatidylethanolamine (dioctadec-11-enoyl, n-C18:1)  (cytosol)
   Genes: ECBCE034MS14_RS01405

90. Lysophospholipase L1 (2-acylglycerophosphotidate, n-C18:1), EC 3.1.1.5
   1-octadec-11-enoyl-sn-glycerol 3-phosphate + H2O -> Glycerol 3-phosphate + H+ + octadecenoate (n-C18:1)  (cytosol)
   Genes: WP_000487654.1 or ECBCE034MS14_RS03160

91. anteisopentadecanoyl-glycerol-3-phosphate O-acyltransferase, EC 2.3.1.15
   fa4coa,Anteiso-C15:0 CoA Anteisopentadecanoyl-CoA + Glycerol 3-phosphate + H+ -> 1-anteisopentadecanoyl-sn-glycerol 3-phosphate (12-methyl-tetradecanoyl, anteiso-C15) + CoA  (cytosol)
   Genes: (WP_001272796.1 or ECBCE034MS14_RS02070) or (ECBCE034MS14_RS07010 and ECBCE034MS14_RS17860)

92. anteisopentadecanoyl-1-acylglycerol-3-phosphate O-acyltransferase, EC 2.3.1.51
   1-anteisopentadecanoyl-sn-glycerol 3-phosphate (12-methyl-tetradecanoyl, anteiso-C15) + fa4coa,Anteiso-C15:0 CoA Anteisopentadecanoyl-CoA -> CoA + H+ + 1,2-dianteisopentadecanoyl-sn-glycerol 3-phosphate (12-methyl-tetradecanoyl, anteiso-C15)  (cytosol)
   Genes: WP_000965712.1 or ECBCE034MS14_RS07180

93. anteisopentadecanoyl-phosphatidate cytidylyltransferase, EC 2.7.7.41
   CTP + H+ + 1,2-dianteisopentadecanoyl-sn-glycerol 3-phosphate (12-methyl-tetradecanoyl, anteiso-C15) -> CDP-1,2-dianteisopentadecanoylglycerol (12-methyl-tetradecanoyl, anteiso-C15) + Diphosphate  (cytosol)
   Genes: ECBCE034MS14_RS15870 or ECBCE034MS14_RS22900 or WP_000922446.1

94. anteisopentadecanoyl-CDPdiacylglycerolsn-glycerol-3-phosphate 3-phosphatidyltransferase, EC 2.7.8.5
   CDP-1,2-dianteisopentadecanoylglycerol (12-methyl-tetradecanoyl, anteiso-C15) + Glycerol 3-phosphate -> CMP + H+ + Phosphatidylglycerophosphate (12-methyl-tetradecanoyl, anteiso-C15)  (cytosol)
   Genes: WP_001160187.1 or ECBCE034MS14_RS16070

95. anteisopentadecanoyl-Phosphatidylglycerophosphate phosphohydrolase, EC 3.1.3.27
   H2O + Phosphatidylglycerophosphate (12-methyl-tetradecanoyl, anteiso-C15) -> Phosphatidylglycerol (12-methyl-tetradecanoyl, anteiso-C15) + phosphate  (cytosol)
   Genes: (WP_000154044.1 or ECBCE034MS14_RS21625) or (WP_001256538.1 or ECBCE034MS14_RS16845)

96. anteisopentadecanoyl-CDPdiacylglycerol-serine O-phosphatidyltransferase, EC 2.7.8.8
   CDP-1,2-dianteisopentadecanoylglycerol (12-methyl-tetradecanoyl, anteiso-C15) + L-serine -> CMP + H+ + Phosphatidylserine (12-methyl-tetradecanoyl, anteiso-C15)  (cytosol)
   Genes: ECBCE034MS14_RS09955

97. anteisopentadecanoyl-phosphatidylserine decarboxylase, EC 4.1.1.65
   H+ + Phosphatidylserine (12-methyl-tetradecanoyl, anteiso-C15) -> CO2 + Phosphatidylethanolamine (12-methyl-tetradecanoyl, anteiso-C15)  (cytosol)
   Genes: ECBCE034MS14_RS01405

98. anteisoheptadecanoyl-glycerol-3-phosphate O-acyltransferase, EC 2.3.1.15
   fa12coa,Anteiso-C17:0 CoA Anteisoheptadecanoyl-CoA + Glycerol 3-phosphate -> 1-anteisoheptadecanoyl-sn-glycerol 3-phosphate (14-methyl-hexadecanoyl, anteiso-C17) + CoA  (cytosol)
   Genes: (ECBCE034MS14_RS02070 or WP_001272796.1) or (ECBCE034MS14_RS07010 and ECBCE034MS14_RS17860)

99. anteisoheptadecanoyl-1-acylglycerol-3-phosphate O-acyltransferase, EC 2.3.1.51
   1-anteisoheptadecanoyl-sn-glycerol 3-phosphate (14-methyl-hexadecanoyl, anteiso-C17) + fa12coa,Anteiso-C17:0 CoA Anteisoheptadecanoyl-CoA -> CoA + 1,2-dianteisoheptadecanoyl-sn-glycerol 3-phosphate (14-methyl-hexadecanoyl, anteiso-C17)  (cytosol)
   Genes: ECBCE034MS14_RS07180 or WP_000965712.1

100. anteisoheptadecanoyl-phosphatidate cytidylyltransferase, EC 2.7.7.41
   CTP + H+ + 1,2-dianteisoheptadecanoyl-sn-glycerol 3-phosphate (14-methyl-hexadecanoyl, anteiso-C17) -> CDP-1,2-dianteisoheptadecanoylglycerol (14-methyl-hexadecanoyl, anteiso-C17) + Diphosphate  (cytosol)
   Genes: ECBCE034MS14_RS22900 or ECBCE034MS14_RS15870 or WP_000922446.1

101. anteisoheptadecanoyl-CDPdiacylglycerolsn-glycerol-3-phosphate 3-phosphatidyltransferase, EC 2.7.8.5
   CDP-1,2-dianteisoheptadecanoylglycerol (14-methyl-hexadecanoyl, anteiso-C17) + Glycerol 3-phosphate -> CMP + H+ + Phosphatidylglycerophosphate (14-methyl-hexadecanoyl, anteiso-C17)  (cytosol)
   Genes: ECBCE034MS14_RS16070 or WP_001160187.1

102. anteisoheptadecanoyl-Phosphatidylglycerophosphate phosphohydrolase, EC 3.1.3.27
   H2O + Phosphatidylglycerophosphate (14-methyl-hexadecanoyl, anteiso-C17) -> Phosphatidylglycerol (14-methyl-hexadecanoyl, anteiso-C17) + phosphate  (cytosol)
   Genes: (WP_000154044.1 or ECBCE034MS14_RS21625) or (ECBCE034MS14_RS16845 or WP_001256538.1)

103. anteisoheptadecanoyl-CDPdiacylglycerol-serine O-phosphatidyltransferase, EC 2.7.8.8
   CDP-1,2-dianteisoheptadecanoylglycerol (14-methyl-hexadecanoyl, anteiso-C17) + L-serine -> CMP + H+ + Phosphatidylserine (14-methyl-hexadecanoyl, anteiso-C17)  (cytosol)
   Genes: ECBCE034MS14_RS09955